AGORA2 Enterococcus faecalis T14: Aminosugar metabolism
Organism: Enterococcus faecalis T14
12 reactions and 16 genes.

1. N-Acetylglucosamine Kinase (ACGAMK), EC 2.7.1.59
   N-acetyl-D-glucosamine + ATP => N-acetyl-D-glucosamine 6-phosphate(2-) + ADP + H+  (cytosol)
   Rhea 17420; KEGG R01201; MetaNetX MNXR95249

2. N-Acetylglucosamine-6-Phosphate Deacetylase (AGDC), EC 3.5.1.25
   N-acetyl-D-glucosamine 6-phosphate(2-) + H2O => Acetate + D-Glucosamine 6-phosphate  (cytosol)
   Genes: UCQ_RS17340 or UCQ_RS10255
   Rhea 22939; KEGG R02059; MetaNetX MNXR95528

3. Glucosamine-6-Phosphate Deaminase (G6PDA), EC 3.5.99.6
   D-Glucosamine 6-phosphate + H2O => D-Fructose 6-phosphate + Ammonium  (cytosol)
   Genes: UCQ_RS06075 or UCQ_RS06150
   Rhea 12175; KEGG R00765; MetaNetX MNXR99905

4. Glutamine-Fructose-6-Phosphate Transaminase (GF6PTA), EC 2.6.1.16
   D-Fructose 6-phosphate + L-glutamine => D-Glucosamine 6-phosphate + L-glutamate  (cytosol)
   Genes: 1158626.3.1947.peg
   MetaNetX MNXR100107

5. N-acetylmannosamine 6-phosphate epimerase (AMANAPEr), EC 5.1.3.9
   N-acetyl-D-mannosamine 6-phosphate(2-) <=> N-acetyl-D-glucosamine 6-phosphate(2-)  (cytosol)
   Genes: UCQ_RS06465
   MetaNetX MNXR81674

6. UDP-N-Acetylglucosamine Diphosphorylase (UAGDP), EC 2.7.7.23
   N-Acetyl-D-glucosamine 1-phosphate + H+ + UTP => Diphosphate + UDP-N-acetyl-alpha-D-glucosamine(2-)  (cytosol)
   Genes: 1158626.3.106_5_4.peg
   MetaNetX MNXR105033

7. UDP-N-acetylglucosamine 2-epimerase (UAG2E), EC 5.1.3.14
   UDP-N-acetyl-alpha-D-glucosamine(2-) <=> UDP-N-acetyl-D-mannosamine  (cytosol)
   Genes: UCQ_RS16460
   MetaNetX MNXR55976

8. beta-1,4-N-acetylmannosaminyltransferase (UACMAMAT), EC 2.4.1.187
   UDP-N-acetyl-D-mannosamine + Undecaprenyl diphospho N-acetyl-glucosamine <=> N-Acetyl-beta-D-mannosaminyl-1,4-N-acetyl-D- glucosaminyldiphosphoundecaprenol + H+ + UDP  (cytosol)
   Genes: UCQ_RS09560
   MetaNetX MNXR71097

9. UDP-N-acetyl-D-glucosamine 2-epimerase (Hydrolysis) (UAG2EMA), EC 3.2.1.183, 5.1.3.14, 5.1.3.7
   H2O + UDP-N-acetyl-alpha-D-glucosamine(2-) <=> N-acetyl-D-mannosamine + H+ + UDP  (cytosol)
   Genes: UCQ_RS16460
   KEGG R00414; MetaNetX MNXR105025

10. UDP-N-Acetylglucosamine 4-Epimerase (UAG4E), EC 5.1.3.7
   UDP-N-acetyl-alpha-D-glucosamine(2-) <=> UDP-N-acetyl-D-galactosamine(2-)  (cytosol)
   Genes: UCQ_RS13595 or UCQ_RS06790 or UCQ_RS08905 or UCQ_RS16070
   MetaNetX MNXR55978

11. UDP-N-acetylglucosamine 1-carboxyvinyltransferase (EC 2.5.1.7) (UAGCVT_r)
   Phosphoenolpyruvate + UDP-N-acetyl-alpha-D-glucosamine(2-) <=> phosphate + UDP-N-acetyl-3-O-(1-carboxyvinyl)-D-glucosamine  (cytosol)
   Genes: UCQ_RS15225 or UCQ_RS09400
   MetaNetX MNXR55980

12. UDPgalactopyranose mutase (UDPGALM), EC 5.4.99.9
   UDP-D-galactose(2-) => UDP-D-galacto-1,4-furanose  (cytosol)
   Genes: UCQ_RS14840
   MetaNetX MNXR55999

Genes: UCQ_RS17340, UCQ_RS10255, UCQ_RS06465, UCQ_RS06075, UCQ_RS06150, 1158626.3.1947.peg, UCQ_RS09560, UCQ_RS16460, UCQ_RS13595, UCQ_RS06790, UCQ_RS08905, UCQ_RS16070, UCQ_RS15225, UCQ_RS09400, 1158626.3.106_5_4.peg, UCQ_RS14840